Organism: Rattus norvegicus
Category: Metabolic
Propagated by homology from PW020699

Reactions among these elements
1. Dihydroxyacetone phosphate + NADH => Glycerol 3-phosphate + NAD; enzyme: Glycerol-3-phosphate dehydrogenase [NAD(+)], cytoplasmic
2. Docosanoyl-CoA + Glycerol 3-phosphate => Coenzyme A + LysoPA(22:0/0:0); enzyme: Glycerol-3-phosphate acyltransferase (Gpat2)
3. LysoPA(22:0/0:0) + Linoleoyl-CoA => Coenzyme A + PA(22:0/18:2(9Z,12Z)); enzyme: 1-Acyl-sn-glycerol-3-phosphate acyltransferase
4. PA(22:0/18:2(9Z,12Z)) + Water => DG(22:0/18:2(9Z,12Z)/0:0) + Phosphate; enzyme: Phosphatidate phosphatase
5. DG(22:0/18:2(9Z,12Z)/0:0) + α-Linolenoyl-CoA => TG(22:0/18:2(9Z,12Z)/18:3(9Z,12Z,15Z)) + Coenzyme A; enzyme: Diacylglycerol O-acyltransferase

Proteins
Glycerol-3-phosphate dehydrogenase [NAD(+)], cytoplasmic (Gpd1, Q5I0F4)

Metabolites
Coenzyme A; DG(22:0/18:2(9Z,12Z)/0:0); Dihydroxyacetone phosphate; Docosanoyl-CoA; Glycerol 3-phosphate; Hydrogen Ion; Linoleoyl-CoA; LysoPA(22:0/0:0); NAD; NADH; PA(22:0/18:2(9Z,12Z)); Phosphate; TG(22:0/18:2(9Z,12Z)/18:3(9Z,12Z,15Z)); Water; α-Linolenoyl-CoA

Description
A triglyceride (TG, triacylglycerol, TAG, or triacylglyceride) is an ester derived from glycerol and three fatty acids. Triglycerides are the main constituents of body fat in humans and other animals, as well as vegetable fat. They are also present in the blood to enable the bidirectional transference of adipose fat and blood glucose from the liver, and are a major component of human skin oils. (Wikipedia) De novo biosynthesis of triglycerides is also known as the phosphatidic acid pathway, and it is mainly associated with the liver and adipose tissue. All membrane-localized enzymes are coloured dark green in the image. First, dihydroxyacetone phosphate (or glycerone phosphate) from glycolysis is used by the cytosolic enzyme glycerol-3-phosphate dehydrogenase [NAD(+)] to synthesize sn-glycerol 3-phosphate. Second, the mitochondrial outer membrane enzyme glycerol-3-phosphate acyltransferase esterifies an acyl-group to the sn-1 position of sn-glycerol 3-phosphate to form 1-acyl-sn-glycerol 3-phosphate (lysophosphatidic acid or LPA). The next three steps are localized to the endoplasmic reticulum membrane. The enzyme 1-acyl-sn-glycerol-3-phosphate acyltransferase converts LPA into phosphatidic acid (1,2-diacyl-sn-glycerol 3-phosphate) by esterifying an acyl-group to the sn-2 position of the glycerol backbone. Next, magnesium-dependent phosphatidate phosphatase catalyzes the conversion of phosphatidic acid into diacylglycerol. Last, the enzyme diacylglycerol O-acyltransferase synthesizes triacylglycerol from diacylglycerol and a fatty acyl-CoA.

Pathway: De Novo Triacylglycerol Biosynthesis TG(22:0/18:2(9Z,12Z)/18:3(9Z,12Z,15Z)) (PW171337)